# Cardiolipin Biosynthesis CL(18:0/18:2(9Z,12Z)/20:3(11Z,14Z,17Z)/22:5(7Z,10Z,13Z,16Z,19Z)) (SMP0650167)

Organism: Rattus norvegicus
Category: Metabolite Pathway / Metabolic

## Summary
Cardiolipin (CL) is an important component of the inner mitochondrial membrane where it constitutes about 20% of the total lipid composition. It is essential for the optimal function of numerous enzymes that are involved in mitochondrial energy metabolism (Wikipedia). Cardiolipin biosynthesis occurs mainly in the mitochondria, but there also exists an alternative synthesis route for CDP-diacylglycerol that takes place in the endoplasmic reticulum. This second route may supplement this pathway. All membrane-localized enzymes are coloured dark green in the image. First, dihydroxyacetone phosphate (or glycerone phosphate) from glycolysis is used by the cytosolic enzyme glycerol-3-phosphate dehydrogenase [NAD(+)] to synthesize sn-glycerol 3-phosphate. Second, the mitochondrial outer membrane enzyme glycerol-3-phosphate acyltransferase esterifies an acyl-group to the sn-1 position of sn-glycerol 3-phosphate to form 1-acyl-sn-glycerol 3-phosphate (lysophosphatidic acid or LPA). Third, the enzyme 1-acyl-sn-glycerol-3-phosphate acyltransferase converts LPA into phosphatidic acid (PA or 1,2-diacyl-sn-glycerol 3-phosphate) by esterifying an acyl-group to the sn-2 position of the glycerol backbone. PA is then transferred to the inner mitochondrial membrane to continue cardiolipin synthesis. Fourth, magnesium-dependent phosphatidate cytidylyltransferase catalyzes the conversion of PA into CDP-diacylglycerol. Fifth, CDP-diacylglycerol--glycerol-3-phosphate 3-phosphatidyltransferase synthesizes phosphatidylglycerophosphate (PGP). Sixth, phosphatidylglycerophosphatase and protein-tyrosine phosphatase dephosphorylates PGP to form phosphatidylglycerol (PG). Last, cardiolipin synthase catalyzes the synthesis of cardiolipin by transferring a phosphatidyl group from a second CDP-diacylglycerol to PG. It requires a divalent metal cation cofactor.